AOryzifermentans (Anna-cell/mimeco): 2,4-dinitrotoluene degradation
Organism: an organism or community that the file does not name
3 reactions and 3 genes.

1. 2-Methyl-3-oxopropanoate:NAD+ oxidoreductase (CoA-propanoylating) (rxn00671_c0), EC 1.2.1.27
   NAD + CoA + 3-Oxo-2-methylpropanoate -> CO2 + NADH + Propionyl-CoA  (cytosol)
   Genes: WP_063353568.1 or WP_089179393.1 or WP_089179531.1

2. 3-Oxopropanoate:NAD+ oxidoreductase (decarboxylating, CoA-acetylating) (rxn02424_c0), EC 1.2.1.27
   H2O + NAD + CoA + 3-Oxo-2-methylpropanoate -> H+ + NADH + H2CO3 + Propionyl-CoA  (cytosol)
   Genes: WP_063353568.1 or WP_089179393.1 or WP_089179531.1

3. (S)-Methylmalonate semialdehyde:NAD+ oxidoreductase (CoA-propanoylating) (rxn15094_c0), EC 1.2.1.27
   NAD + CoA + (2S)-2-methyl-3-oxopropanoate -> CO2 + NADH + Propionyl-CoA  (cytosol)
   Genes: WP_063353568.1 or WP_089179393.1 or WP_089179531.1